One subsystem of AGORA2 Enterococcus faecalis TX0027, a genome-scale metabolic model of Enterococcus faecalis TX0027, version 2.01: 21 reactions and 33 genes.

1. ATP:erythritol 4-phosphotransferase
   ATP + Erythritol <=> ADP + D-Erythritol 4-phosphate  (cytosol)
   Genes: WP_002357138.1 or HMPREF9501_RS06385

2. Fructose-2, 6-Bisphosphate 2-Phosphatase, EC 3.1.3.46
   beta-D-fructofuranose 2,6-bisphosphate(4-) + H2O => D-Fructose 6-phosphate + phosphate  (cytosol)
   Genes: WP_002392521.1
   KEGG R02731; MetaNetX MNXR99466

3. ADP:D-fructose-6-phosphate 1-phosphotransferase
   ADP + D-Fructose 6-phosphate <=> AMP + D-Fructose 1,6-bisphosphate + H+  (cytosol)
   Genes: WP_002365270.1 or HMPREF9501_RS09345

4. ITP:D-fructose-6-phosphate 1-phosphotransferase
   D-Fructose 6-phosphate + ITP(3-) <=> D-Fructose 1,6-bisphosphate + H+ + IDP(3-)  (cytosol)
   Genes: HMPREF9501_RS08945

5. mannitol-1-phosphate 5-dehydrogenase, EC 1.1.1.17
   D-Mannitol 1-phosphate + NAD+ <=> D-Fructose 6-phosphate + H+ + NADH  (cytosol)
   Genes: (HMPREF9501_RS12260 or WP_002355280.1) or (HMPREF9501_RS12260 or WP_002355280.1)
   MetaNetX MNXR83262

6. Mannose-6-Phosphate Isomerase, EC 5.3.1.8
   D-Mannose 6-phosphate <=> D-Fructose 6-phosphate  (cytosol)
   Genes: WP_002356580.1 or HMPREF9501_RS10075
   KEGG R01819; MetaNetX MNXR101382

7. sorbitol-6-phosphate dehydrogenase, EC 1.1.1.140
   NAD+ + D-Sorbitol 6-phosphate <=> D-Fructose 6-phosphate + H+ + NADH  (cytosol)
   Genes: (HMPREF9501_RS08305 or WP_002364609.1) or (WP_002364609.1 or HMPREF9501_RS08305)
   MetaNetX MNXR84172

8. UTP:D-Fructose-6-Phosphate 1-Phosphotransferase
   D-Fructose 6-phosphate + UTP => D-Fructose 1,6-bisphosphate + H+ + UDP  (cytosol)
   Genes: HMPREF9501_RS08945
   MetaNetX MNXR105312

9. Fucokinase, EC 2.7.1.52
   ATP + L-fucose => ADP + L-Fucose 1-phosphate + H+  (cytosol)
   Genes: WP_002361246.1 or HMPREF9501_RS17005 or HMPREF9501_RS16885 or WP_002363177.1
   MetaNetX MNXR99595

10. Hexokinase (D-Mannose:ATP), EC 2.7.1.1, 2.7.1.7
   ATP + D-Mannose => ADP + H+ + D-Mannose 6-phosphate  (cytosol)
   Rhea 11031; KEGG R01326; MetaNetX MNXR95795

11. Phosphomannomutase, EC 5.4.2.8
   D-Mannose 1-phosphate <=> D-Mannose 6-phosphate  (cytosol)
   Genes: HMPREF9501_RS10940
   Rhea 11143; KEGG R01818; MetaNetX MNXR101729

12. L-rhamnose isomerase, EC 5.3.1.14
   L-Rhamnose <=> L-Rhamnulose  (cytosol)
   Genes: (WP_002364951.1 or HMPREF9501_RS12160) or (HMPREF9501_RS12160 or WP_002364951.1)
   MetaNetX MNXR4630

13. rhamnulokinase, EC 2.7.1.5
   ATP + L-Rhamnulose => ADP + H+ + L-Rhamnulose 1-phosphate  (cytosol)
   Genes: WP_002364952.1 or HMPREF9501_RS12165
   MetaNetX MNXR4631

14. Rhamnulose-1-phosphate aldolase, EC 4.1.2.19
   L-Rhamnulose 1-phosphate <=> Dihydroxyacetone phosphate + (S)-lactaldehyde  (cytosol)
   Genes: WP_002391529.1 or HMPREF9501_RS12155
   MetaNetX MNXR84117

15. D-Fructose 1-Phosphate D-Glyceraldehyde-3-Phosphate-Lyase, EC 4.1.2.13
   D-Fructose 1-phosphate <=> Dihydroxyacetone phosphate + D-Glyceraldehyde  (cytosol)
   Genes: HMPREF9501_RS14480
   Rhea 30854; KEGG R02568; MetaNetX MNXR99460

16. Triokinase, EC 2.7.1.28
   ATP + D-Glyceraldehyde => ADP + Glyceraldehyde 3-phosphate + H+  (cytosol)
   Genes: HMPREF9501_RS09820 or WP_002356517.1
   KEGG R01059; MetaNetX MNXR104940

17. salicylaldehyde:NAD+ oxidoreductase
   H2O + NAD+ + Salicylaldehyde <=> 2 H+ + NADH + Salicylic acid, o-Hydroxybenzoic acid  (cytosol)
   Genes: HMPREF9501_RS14425 or WP_002399334.1

18. xylose isomerase, EC 5.3.1.5
   D-glucose <=> D-Fructose  (cytosol)
   Genes: (HMPREF9501_RS09250 or WP_002364888.1) or (HMPREF9501_RS04660 or WP_002365621.1)
   MetaNetX MNXR93649

19. Hexokinase (D-Fructose:ATP), EC 2.7.1.1, 2.7.1.4
   ATP + D-Fructose => ADP + D-Fructose 6-phosphate + H+  (cytosol)
   KEGG R00867; MetaNetX MNXR100614

20. Ketohexokinase, EC 2.7.1.3
   ATP + D-Fructose => ADP + D-Fructose 1-phosphate + H+  (cytosol)
   Genes: HMPREF9501_RS09775
   Rhea 18148; KEGG R00866; MetaNetX MNXR100936

21. UTP:D-Tagatose 6-phosphate 1-phosphotransferase
   D-Tagatose 6-phosphate + UTP <=> H+ + D-Tagatose 1,6-biphosphate + UDP  (cytosol)
   Genes: HMPREF9501_RS08945

Genes: WP_002365270.1, HMPREF9501_RS09345, WP_002357138.1, HMPREF9501_RS06385, HMPREF9501_RS14480, WP_002392521.1, WP_002361246.1, HMPREF9501_RS17005, HMPREF9501_RS16885, WP_002363177.1, HMPREF9501_RS08945, HMPREF9501_RS09775, HMPREF9501_RS12260, WP_002355280.1, WP_002356580.1, HMPREF9501_RS10075, HMPREF9501_RS10940, WP_002364951.1, HMPREF9501_RS12160, WP_002364952.1, HMPREF9501_RS12165, WP_002391529.1, HMPREF9501_RS12155, HMPREF9501_RS08305, WP_002364609.1, HMPREF9501_RS14425, WP_002399334.1, HMPREF9501_RS09820, WP_002356517.1, HMPREF9501_RS09250, WP_002364888.1, HMPREF9501_RS04660, WP_002365621.1

Subsystem: Fructose and mannose metabolism